GCA_001077535.2 (dienerlab/2026_strain_course): coenzyme B biosynthesis
Organism: an organism or community that the file does not name
7 reactions and 2 genes.

1. acetyl-CoA:2-oxoglutarate C-acetyltransferase (thioester-hydrolysing, carboxymethyl forming) (rxn00202_c0), EC 2.3.3.14
   H+ + CoA + Homocitrate <=> H2O + 2-Oxoglutarate + Acetyl-CoA  (cytosol)
   Genes: CP011968_1_878

2. Isocitrate:NAD+ oxidoreductase (decarboxylating) (rxn00505_c0), EC 1.1.1.87, 1.1.1.286
   NAD + Isocitrate => CO2 + NADH + 2-Oxoglutarate  (cytosol)
   Genes: CP011968_1_880

3. (1R,2S)-1-hydroxybutane-1,2,4-tricarboxylate:NAD+ oxidoreductase (decarboxylating) (rxn01419_c0), EC 1.1.1.87, 1.1.1.286
   NAD + Homoisocitrate => CO2 + NADH + 2-Oxoadipate  (cytosol)
   Genes: CP011968_1_880

4. (1R,2S)-1-hydroxybutane-1,2,4-tricarboxylate:NAD+ oxidoreductase (decarboxylating) (rxn03324_c0), EC 1.1.1.87, 1.1.1.286
   NAD + Homoisocitrate <=> H+ + NADH + Oxaloglutarate  (cytosol)
   Genes: CP011968_1_880

5. (1R,2S)-1-hydroxybutane-1,2,4-tricarboxylate:NAD+ oxidoreductase (decarboxylating) (rxn01420_c0), EC 1.1.1.87, 1.1.1.286
   H+ + Oxaloglutarate => CO2 + 2-Oxoadipate  (cytosol)
   Genes: CP011968_1_880

6. Isocitrate:NAD+ oxidoreductase (decarboxylating) (rxn15056_c0), EC 1.1.1.87, 1.1.1.286
   NAD + D-threo-Isocitric acid => CO2 + NADH + 2-Oxoglutarate  (cytosol)
   Genes: CP011968_1_880

7. Isocitrate:NAD+ oxidoreductase (decarboxylating) (rxn15057_c0), EC 1.1.1.87, 1.1.1.286
   NAD + D-erythro-Isocitric acid => CO2 + NADH + 2-Oxoglutarate  (cytosol)
   Genes: CP011968_1_880

Genes: CP011968_1_878, CP011968_1_880